De Novo Triacylglycerol Biosynthesis TG(20:3(8Z,11Z,14Z)/22:5(4Z,7Z,10Z,13Z,16Z)/24:0) (SMP0092049, PW093070)

Organism: Rattus norvegicus
Category: Metabolic

Reactions and transport:
1. NADH + Dihydroxyacetone phosphate + Hydrogen Ion => NAD + Glycerol 3-phosphate; enzyme: Glycerol-3-phosphate dehydrogenase [NAD(+)], cytoplasmic (Gpd1l)
2. Dihomo-gamma-Linolenoyl-CoA + Glycerol 3-phosphate => Coenzyme A + LPA(20:3(8Z,11Z,14Z)/0:0); enzyme: Glycerol-3-phosphate acyltransferase 2, mitochondrial (Gpat2)
3. Transport: LPA(20:3(8Z,11Z,14Z)/0:0) [Mitochondrial Outer Membrane] => LPA(20:3(8Z,11Z,14Z)/0:0) [Endoplasmic Reticulum Membrane]
4. Osbondoyl-CoA + LPA(20:3(8Z,11Z,14Z)/0:0) => Coenzyme A + PA(20:3(8Z,11Z,14Z)/22:5(4Z,7Z,10Z,13Z,16Z)); enzyme: 1-acylglycerol-3-phosphate O-acyltransferase 1
5. Water + PA(20:3(8Z,11Z,14Z)/22:5(4Z,7Z,10Z,13Z,16Z)) => Phosphate + DG(20:3(8Z,11Z,14Z)/22:5(4Z,7Z,10Z,13Z,16Z)/0:0); enzyme: Lipin 2
6. Tetracosanoyl-CoA + DG(20:3(8Z,11Z,14Z)/22:5(4Z,7Z,10Z,13Z,16Z)/0:0) => TG(20:3(8Z,11Z,14Z)/22:5(4Z,7Z,10Z,13Z,16Z)/24:0) + Coenzyme A; enzyme: Diacylglycerol O-acyltransferase (Dgat1)

Linked pathways:
Glycolysis via Dihydroxyacetone phosphate

Proteins:
Glycerol-3-phosphate dehydrogenase [NAD(+)] (Gpd1l, D3ZAP9); Glycerol-3-phosphate acyltransferase 2, mitochondrial (Gpat2, D3ZI76); 1-acylglycerol-3-phosphate O-acyltransferase 1; Lipin 2; Diacylglycerol O-acyltransferase 1 (Dgat1, Q9ERM3)

Metabolites:
Coenzyme A; DG(20:3(8Z,11Z,14Z)/22:5(4Z,7Z,10Z,13Z,16Z)/0:0); Dihomo-gamma-Linolenoyl-CoA; Dihydroxyacetone phosphate; Glycerol 3-phosphate; Hydrogen Ion; LPA(20:3(8Z,11Z,14Z)/0:0); NAD; NADH; Osbondoyl-CoA; PA(20:3(8Z,11Z,14Z)/22:5(4Z,7Z,10Z,13Z,16Z)); Phosphate; TG(20:3(8Z,11Z,14Z)/22:5(4Z,7Z,10Z,13Z,16Z)/24:0); Tetracosanoyl-CoA; Water

Summary:
A triglyceride (TG, triacylglycerol, TAG, or triacylglyceride) is an ester derived from glycerol and three fatty acids. Triglycerides are the main constituents of body fat in humans and other animals, as well as vegetable fat. They are also present in the blood to enable the bidirectional transference of adipose fat and blood glucose from the liver, and are a major component of human skin oils (Wikipedia). De novo biosynthesis of triglycerides is also known as the phosphatidic acid pathway, and it is mainly associated with the liver and adipose tissue. All membrane-localized enzymes are coloured dark green in the image. First, dihydroxyacetone phosphate (or glycerone phosphate) from glycolysis is used by the cytosolic enzyme glycerol-3-phosphate dehydrogenase [NAD(+)] to synthesize sn-glycerol 3-phosphate. Second, the mitochondrial outer membrane enzyme glycerol-3-phosphate acyltransferase esterifies an acyl-group to the sn-1 position of sn-glycerol 3-phosphate to form 1-acyl-sn-glycerol 3-phosphate (lysophosphatidic acid or LPA). The next three steps are localized to the endoplasmic reticulum membrane. The enzyme 1-acyl-sn-glycerol-3-phosphate acyltransferase converts LPA into phosphatidic acid (1,2-diacyl-sn-glycerol 3-phosphate) by esterifying an acyl-group to the sn-2 position of the glycerol backbone. Next, magnesium-dependent phosphatidate phosphatase catalyzes the conversion of phosphatidic acid into diacylglycerol. Last, the enzyme diacylglycerol O-acyltransferase synthesizes triacylglycerol from diacylglycerol and a fatty acyl-CoA.